One subsystem of blankName (saracardoso/Metabolic_Models), a genome-scale metabolic model of Homo sapiens: 173 reactions and 4 genes.

1. MAR03538, EC 3.1.1.13
   cholesterol-ester-laur + H2O => cholesterol + H+ + lauric acid  (lysosome)
   Genes: LIPA or CEL

2. MAR03539, EC 3.1.1.13
   cholesterol-ester-tridec + H2O => cholesterol + H+ + tridecylic acid  (lysosome)
   Genes: LIPA or CEL

3. MAR03540, EC 3.1.1.13
   cholesterol-ester-myrist + H2O => cholesterol + H+ + myristic acid  (lysosome)
   Genes: LIPA or CEL

4. MAR03541, EC 3.1.1.13
   cholesterol-ester-9-tetrade + H2O => (9E)-tetradecenoic acid + cholesterol + H+  (lysosome)
   Genes: LIPA or CEL

5. MAR03542, EC 3.1.1.13
   cholesterol-ester-7-tetrade + H2O => (7Z)-tetradecenoic acid + cholesterol + H+  (lysosome)
   Genes: LIPA or CEL

6. MAR03543, EC 3.1.1.13
   cholesterol-ester-5-tetra + H2O => cholesterol + H+ + physeteric acid  (lysosome)
   Genes: LIPA or CEL

7. MAR03544, EC 3.1.1.13
   cholesterol-ester-penta + H2O => cholesterol + H+ + pentadecylic acid  (lysosome)
   Genes: LIPA or CEL

8. MAR03545, EC 3.1.1.13
   cholesterol-ester-palm + H2O => cholesterol + H+ + palmitate  (lysosome)
   Genes: LIPA or CEL
   Evidence: PMID 11230747, 8112342

9. MAR03546, EC 3.1.1.13
   cholesterol-ester-7-hexa + H2O => 7-palmitoleic acid + cholesterol + H+  (lysosome)
   Genes: LIPA or CEL

10. MAR03547, EC 3.1.1.13
   cholesterol-ester-palmn + H2O => cholesterol + H+ + palmitolate  (lysosome)
   Genes: LIPA or CEL

11. MAR03548, EC 3.1.1.13
   cholesterol-ester-hepta + H2O => cholesterol + H+ + margaric acid  (lysosome)
   Genes: LIPA or CEL

12. MAR03549, EC 3.1.1.13
   cholesterol-ester-10-hepta + H2O => (10Z)-heptadecenoic acid + cholesterol + H+  (lysosome)
   Genes: LIPA or CEL

13. MAR03550, EC 3.1.1.13
   cholesterol-ester-9-heptade + H2O => 9-heptadecylenic acid + cholesterol + H+  (lysosome)
   Genes: LIPA or CEL

14. MAR03551, EC 3.1.1.13
   cholesterol-ester-stea + H2O => cholesterol + H+ + stearate  (lysosome)
   Genes: LIPA or CEL
   Evidence: PMID 11230747, 8112342

15. MAR03552, EC 3.1.1.13
   cholesterol-ester-ol + H2O => cholesterol + H+ + oleate  (lysosome)
   Genes: LIPA or CEL
   Evidence: PMID 11230747, 8112342

16. MAR03553, EC 3.1.1.13
   cholesterol-ester-13-octade + H2O => (13Z)-octadecenoic acid + cholesterol + H+  (lysosome)
   Genes: LIPA or CEL

17. MAR03554, EC 3.1.1.13
   cholesterol-ester-cis-vac + H2O => cholesterol + cis-vaccenic acid + H+  (lysosome)
   Genes: LIPA or CEL

18. MAR03555, EC 3.1.1.13
   cholesterol-ester-9-octa + H2O => cholesterol + elaidate + H+  (lysosome)
   Genes: LIPA or CEL

19. MAR03556, EC 3.1.1.13
   cholesterol-ester-7-octade + H2O => (7Z)-octadecenoic acid + cholesterol + H+  (lysosome)
   Genes: LIPA or CEL

20. MAR03557, EC 3.1.1.13
   cholesterol-ester-6,9-octa + H2O => (6Z,9Z)-octadecadienoic acid + cholesterol + H+  (lysosome)
   Genes: LIPA or CEL

21. MAR03558, EC 3.1.1.13
   cholesterol-ester-nanode + H2O => cholesterol + H+ + nonadecylic acid  (lysosome)
   Genes: LIPA or CEL

22. MAR03559, EC 3.1.1.13
   cholesterol-ester-eico + H2O => cholesterol + eicosanoate + H+  (lysosome)
   Genes: LIPA or CEL

23. MAR03560, EC 3.1.1.13
   cholesterol-ester-13-eicose + H2O => (13Z)-eicosenoic acid + cholesterol + H+  (lysosome)
   Genes: LIPA or CEL

24. MAR03561, EC 3.1.1.13
   cholesterol-ester-11-eico + H2O => cholesterol + cis-gondoic acid + H+  (lysosome)
   Genes: LIPA or CEL

25. MAR03562, EC 3.1.1.13
   cholesterol-ester-9-eicose + H2O => 9-eicosenoic acid + cholesterol + H+  (lysosome)
   Genes: LIPA or CEL

26. MAR03563, EC 3.1.1.13
   cholesterol-ester-8,11-eico + H2O => 8,11-eicosadienoic acid + cholesterol + H+  (lysosome)
   Genes: LIPA or CEL

27. MAR03564, EC 3.1.1.13
   cholesterol-ester-5,8,11-eico + H2O => cholesterol + H+ + mead acid  (lysosome)
   Genes: LIPA or CEL

28. MAR03565, EC 3.1.1.13
   cholesterol-ester-heneico + H2O => cholesterol + H+ + henicosanoic acid  (lysosome)
   Genes: LIPA or CEL

29. MAR03566, EC 3.1.1.13
   cholesterol-ester-docosa + H2O => behenic acid + cholesterol + H+  (lysosome)
   Genes: LIPA or CEL

30. MAR03567, EC 3.1.1.13
   cholesterol-ester-13-docose + H2O => cholesterol + cis-erucic acid + H+  (lysosome)
   Genes: LIPA or CEL

31. MAR03568, EC 3.1.1.13
   cholesterol-ester-11-docose + H2O => cholesterol + cis-cetoleic acid + H+  (lysosome)
   Genes: LIPA or CEL

32. MAR03569, EC 3.1.1.13
   cholesterol-ester-trico + H2O => cholesterol + H+ + tricosanoic acid  (lysosome)
   Genes: LIPA or CEL

33. MAR03570, EC 3.1.1.13
   cholesterol-ester-tetraco + H2O => cholesterol + H+ + lignocerate  (lysosome)
   Genes: LIPA or CEL

34. MAR03571, EC 3.1.1.13
   cholesterol-ester-15-tetra + H2O => cholesterol + H+ + nervonic acid  (lysosome)
   Genes: LIPA or CEL

35. MAR03572, EC 3.1.1.13
   cholesterol-ester-hexacosa + H2O => cerotic acid + cholesterol + H+  (lysosome)
   Genes: LIPA or CEL

36. MAR03573, EC 3.1.1.13
   cholesterol-ester-hexecose + H2O => cholesterol + H+ + ximenic acid  (lysosome)
   Genes: LIPA or CEL

37. MAR03574, EC 3.1.1.13
   cholesterol-ester-linolen + H2O => cholesterol + H+ + linolenate  (lysosome)
   Genes: LIPA or CEL

38. MAR03575, EC 3.1.1.13
   cholesterol-ester-6,9,12,15-octa + H2O => cholesterol + H+ + stearidonic acid  (lysosome)
   Genes: LIPA or CEL

39. MAR03576, EC 3.1.1.13
   cholesterol-ester-8,11,14,17-eico + H2O => cholesterol + H+ + omega-3-arachidonic acid  (lysosome)
   Genes: LIPA or CEL

40. MAR03577, EC 3.1.1.13
   cholesterol-ester-5,8,11,14,17-eico + H2O => cholesterol + EPA + H+  (lysosome)
   Genes: LIPA or CEL

41. MAR03578, EC 3.1.1.13
   cholesterol-ester-7,10,13,16,19-docosa + H2O => cholesterol + DPA + H+  (lysosome)
   Genes: LIPA or CEL

42. MAR03579, EC 3.1.1.13
   cholesterol-ester-9,12,15,18,21-tetra + H2O => (9Z,12Z,15Z,18Z,21Z)-TPA + cholesterol + H+  (lysosome)
   Genes: LIPA or CEL

43. MAR03580, EC 3.1.1.13
   cholesterol-ester-6,9,12,15,18,21-tetra + H2O => (6Z,9Z,12Z,15Z,18Z,21Z)-THA + cholesterol + H+  (lysosome)
   Genes: LIPA or CEL

44. MAR03581, EC 3.1.1.13
   cholesterol-ester-4,7,10,13,16,19-doco + H2O => cholesterol + DHA + H+  (lysosome)
   Genes: LIPA or CEL

45. MAR03582, EC 3.1.1.13
   cholesterol-ester-11,14,17-eico + H2O => (11Z,14Z,17Z)-eicosatrienoic acid + cholesterol + H+  (lysosome)
   Genes: LIPA or CEL

46. MAR03583, EC 3.1.1.13
   cholesterol-ester-13,16,19-doco + H2O => 13,16,19-docosatrienoic acid + cholesterol + H+  (lysosome)
   Genes: LIPA or CEL

47. MAR03584, EC 3.1.1.13
   cholesterol-ester-10,13,16,19-docosa + H2O => 10,13,16,19-docosatetraenoic acid + cholesterol + H+  (lysosome)
   Genes: LIPA or CEL

48. MAR03585, EC 3.1.1.13
   cholesterol-ester-12,15,18,21-tetracosa + H2O => 12,15,18,21-tetracosatetraenoic acid + cholesterol + H+  (lysosome)
   Genes: LIPA or CEL

49. MAR03586, EC 3.1.1.13
   cholesterol-ester-lin + H2O => cholesterol + H+ + linoleate  (lysosome)
   Genes: LIPA or CEL
   Evidence: PMID 11230747, 8112342

50. MAR03587, EC 3.1.1.13
   cholesterol-ester-gamma-lin + H2O => cholesterol + gamma-linolenate + H+  (lysosome)
   Genes: LIPA or CEL

51. MAR03588, EC 3.1.1.13
   cholesterol-ester-dihomo-gamma + H2O => cholesterol + dihomo-gamma-linolenate + H+  (lysosome)
   Genes: LIPA or CEL

52. MAR03589, EC 3.1.1.13
   cholesterol-ester-arach + H2O => arachidonate + cholesterol + H+  (lysosome)
   Genes: LIPA or CEL
   Evidence: PMID 11230747, 8112342

53. MAR03590, EC 3.1.1.13
   cholesterol-ester-7,10,13,16-docosa + H2O => adrenic acid + cholesterol + H+  (lysosome)
   Genes: LIPA or CEL

54. MAR03591, EC 3.1.1.13
   cholesterol-ester-9,12,15,18-tetraco + H2O => (9Z,12Z,15Z,18Z)-TTA + cholesterol + H+  (lysosome)
   Genes: LIPA or CEL

55. MAR03592, EC 3.1.1.13
   cholesterol-ester-6,9,12,15,18-tetraco + H2O => (6Z,9Z,12Z,15Z,18Z)-TPA + cholesterol + H+  (lysosome)
   Genes: LIPA or CEL

56. MAR03593, EC 3.1.1.13
   cholesterol-ester-4,7,10,13,16-docosa + H2O => (4Z,7Z,10Z,13Z,16Z)-DPA + cholesterol + H+  (lysosome)
   Genes: LIPA or CEL

57. MAR03594, EC 3.1.1.13
   cholesterol-ester-11,14-eicosa + H2O => (11Z,14Z)-eicosadienoic acid + cholesterol + H+  (lysosome)
   Genes: LIPA or CEL

58. MAR03595, EC 3.1.1.13
   cholesterol-ester-13,16-docosa + H2O => (13Z,16Z)-docosadienoic acid + cholesterol + H+  (lysosome)
   Genes: LIPA or CEL

59. MAR03596, EC 3.1.1.13
   cholesterol-ester-10,13,16-docosa + H2O => 10,13,16-docosatriynoic acid + cholesterol + H+  (lysosome)
   Genes: LIPA or CEL

60. MAR03625, EC 2.3.1.26
   cholesterol + lauroyl-CoA => cholesterol-ester-laur + CoA  (endoplasmic reticulum)
   Genes: SOAT1 or SOAT2

61. MAR03684, EC 3.1.1.13
   cholesterol-ester-laur + H2O => cholesterol + H+ + lauric acid  (endoplasmic reticulum)
   Genes: LIPA or CEL Closed in the default model.

62. MAR03626, EC 2.3.1.26
   cholesterol + tridecanoyl-CoA => cholesterol-ester-tridec + CoA  (endoplasmic reticulum)
   Genes: SOAT1 or SOAT2

63. MAR03685, EC 3.1.1.13
   cholesterol-ester-tridec + H2O => cholesterol + H+ + tridecylic acid  (endoplasmic reticulum)
   Genes: LIPA or CEL Closed in the default model.

64. MAR03627, EC 2.3.1.26
   cholesterol + myristoyl-CoA => cholesterol-ester-myrist + CoA  (endoplasmic reticulum)
   Genes: SOAT1 or SOAT2

65. MAR03686, EC 3.1.1.13
   cholesterol-ester-myrist + H2O => cholesterol + H+ + myristic acid  (endoplasmic reticulum)
   Genes: LIPA or CEL Closed in the default model.

66. MAR03628, EC 2.3.1.26
   (9E)-tetradecenoyl-CoA + cholesterol => cholesterol-ester-9-tetrade + CoA  (endoplasmic reticulum)
   Genes: SOAT1 or SOAT2

67. MAR03687, EC 3.1.1.13
   cholesterol-ester-9-tetrade + H2O => (9E)-tetradecenoic acid + cholesterol + H+  (endoplasmic reticulum)
   Genes: LIPA or CEL Closed in the default model.

68. MAR03629, EC 2.3.1.26
   (7Z)-tetradecenoyl-CoA + cholesterol => cholesterol-ester-7-tetrade + CoA  (endoplasmic reticulum)
   Genes: SOAT1 or SOAT2

69. MAR03688, EC 3.1.1.13
   cholesterol-ester-7-tetrade + H2O => (7Z)-tetradecenoic acid + cholesterol + H+  (endoplasmic reticulum)
   Genes: LIPA or CEL Closed in the default model.

70. MAR03630, EC 2.3.1.26
   5-tetradecenoyl-CoA + cholesterol => cholesterol-ester-5-tetra + CoA  (endoplasmic reticulum)
   Genes: SOAT1 or SOAT2

71. MAR03689, EC 3.1.1.13
   cholesterol-ester-5-tetra + H2O => cholesterol + H+ + physeteric acid  (endoplasmic reticulum)
   Genes: LIPA or CEL Closed in the default model.

72. MAR03631, EC 2.3.1.26
   cholesterol + pentadecanoyl-CoA => cholesterol-ester-penta + CoA  (endoplasmic reticulum)
   Genes: SOAT1 or SOAT2

73. MAR03690, EC 3.1.1.13
   cholesterol-ester-penta + H2O => cholesterol + H+ + pentadecylic acid  (endoplasmic reticulum)
   Genes: LIPA or CEL Closed in the default model.

74. MAR03632, EC 2.3.1.26
   cholesterol + palmitoyl-CoA => cholesterol-ester-palm + CoA  (endoplasmic reticulum)
   Genes: SOAT1 or SOAT2
   Evidence: PMID 2760547, 7822296, 9242919

75. MAR03691, EC 3.1.1.13
   cholesterol-ester-palm + H2O => cholesterol + H+ + palmitate  (endoplasmic reticulum)
   Genes: LIPA or CEL
   Evidence: PMID 11230747, 8112342 Closed in the default model.

76. MAR03633, EC 2.3.1.26
   7-hexadecenoyl-CoA + cholesterol => cholesterol-ester-7-hexa + CoA  (endoplasmic reticulum)
   Genes: SOAT1 or SOAT2

77. MAR03692, EC 3.1.1.13
   cholesterol-ester-7-hexa + H2O => 7-palmitoleic acid + cholesterol + H+  (endoplasmic reticulum)
   Genes: LIPA or CEL Closed in the default model.

78. MAR03634, EC 2.3.1.26
   cholesterol + palmitoleoyl-CoA => cholesterol-ester-palmn + CoA  (endoplasmic reticulum)
   Genes: SOAT1 or SOAT2
   Evidence: PMID 2760547, 7822296, 9242919

79. MAR03693, EC 3.1.1.13
   cholesterol-ester-palmn + H2O => cholesterol + H+ + palmitolate  (endoplasmic reticulum)
   Genes: LIPA or CEL
   Evidence: PMID 11230747, 8112342 Closed in the default model.

80. MAR03635, EC 2.3.1.26
   cholesterol + heptadecanoyl-CoA => cholesterol-ester-hepta + CoA  (endoplasmic reticulum)
   Genes: SOAT1 or SOAT2

81. MAR03694, EC 3.1.1.13
   cholesterol-ester-hepta + H2O => cholesterol + H+ + margaric acid  (endoplasmic reticulum)
   Genes: LIPA or CEL Closed in the default model.

82. MAR03636, EC 2.3.1.26
   (10Z)-heptadecenoyl-CoA + cholesterol => cholesterol-ester-10-hepta + CoA  (endoplasmic reticulum)
   Genes: SOAT1 or SOAT2

83. MAR03695, EC 3.1.1.13
   cholesterol-ester-10-hepta + H2O => (10Z)-heptadecenoic acid + cholesterol + H+  (endoplasmic reticulum)
   Genes: LIPA or CEL Closed in the default model.

84. MAR03637, EC 2.3.1.26
   9-heptadecenoyl-CoA + cholesterol => cholesterol-ester-9-heptade + CoA  (endoplasmic reticulum)
   Genes: SOAT1 or SOAT2

85. MAR03696, EC 3.1.1.13
   cholesterol-ester-9-heptade + H2O => 9-heptadecylenic acid + cholesterol + H+  (endoplasmic reticulum)
   Genes: LIPA or CEL Closed in the default model.

86. MAR03638, EC 2.3.1.26
   cholesterol + stearoyl-CoA => cholesterol-ester-stea + CoA  (endoplasmic reticulum)
   Genes: SOAT1 or SOAT2
   Evidence: PMID 2760547, 7822296, 9242919

87. MAR03697, EC 3.1.1.13
   cholesterol-ester-stea + H2O => cholesterol + H+ + stearate  (endoplasmic reticulum)
   Genes: LIPA or CEL
   Evidence: PMID 11230747, 8112342 Closed in the default model.

88. MAR03639, EC 2.3.1.26
   (13Z)-octadecenoyl-CoA + cholesterol => cholesterol-ester-13-octade + CoA  (endoplasmic reticulum)
   Genes: SOAT1 or SOAT2

89. MAR03698, EC 3.1.1.13
   cholesterol-ester-13-octade + H2O => (13Z)-octadecenoic acid + cholesterol + H+  (endoplasmic reticulum)
   Genes: LIPA or CEL Closed in the default model.

90. MAR03640, EC 2.3.1.26
   cholesterol + cis-vaccenoyl-CoA => cholesterol-ester-cis-vac + CoA  (endoplasmic reticulum)
   Genes: SOAT1 or SOAT2

91. MAR03699, EC 3.1.1.13
   cholesterol-ester-cis-vac + H2O => cholesterol + cis-vaccenic acid + H+  (endoplasmic reticulum)
   Genes: LIPA or CEL Closed in the default model.

92. MAR03641, EC 2.3.1.26
   cholesterol + oleoyl-CoA => cholesterol-ester-ol + CoA  (endoplasmic reticulum)
   Genes: SOAT1 or SOAT2
   Evidence: PMID 2760547, 7822296, 9242919

93. MAR03700, EC 3.1.1.13
   cholesterol-ester-ol + H2O => cholesterol + H+ + oleate  (endoplasmic reticulum)
   Genes: LIPA or CEL
   Evidence: PMID 11230747, 8112342 Closed in the default model.

94. MAR03642, EC 2.3.1.26
   (9E)-octadecenoyl-CoA + cholesterol => cholesterol-ester-9-octa + CoA  (endoplasmic reticulum)
   Genes: SOAT1 or SOAT2

95. MAR03701, EC 3.1.1.13
   cholesterol-ester-9-octa + H2O => cholesterol + elaidate + H+  (endoplasmic reticulum)
   Genes: LIPA or CEL Closed in the default model.

96. MAR03643, EC 2.3.1.26
   (7Z)-octadecenoyl-CoA + cholesterol => cholesterol-ester-7-octade + CoA  (endoplasmic reticulum)
   Genes: SOAT1 or SOAT2

97. MAR03644, EC 2.3.1.26
   (6Z,9Z)-octadecadienoyl-CoA + cholesterol => cholesterol-ester-6,9-octa + CoA  (endoplasmic reticulum)
   Genes: SOAT1 or SOAT2

98. MAR03703, EC 3.1.1.13
   cholesterol-ester-6,9-octa + H2O => (6Z,9Z)-octadecadienoic acid + cholesterol + H+  (endoplasmic reticulum)
   Genes: LIPA or CEL Closed in the default model.

99. MAR03645, EC 2.3.1.26
   cholesterol + nonadecanoyl-CoA => cholesterol-ester-nanode + CoA  (endoplasmic reticulum)
   Genes: SOAT1 or SOAT2

100. MAR03704, EC 3.1.1.13
   cholesterol-ester-nanode + H2O => cholesterol + H+ + nonadecylic acid  (endoplasmic reticulum)
   Genes: LIPA or CEL Closed in the default model.

101. MAR03646, EC 2.3.1.26
   cholesterol + eicosanoyl-CoA => cholesterol-ester-eico + CoA  (endoplasmic reticulum)
   Genes: SOAT1 or SOAT2

102. MAR03705, EC 3.1.1.13
   cholesterol-ester-eico + H2O => cholesterol + eicosanoate + H+  (endoplasmic reticulum)
   Genes: LIPA or CEL Closed in the default model.

103. MAR03647, EC 2.3.1.26
   (13Z)-eicosenoyl-CoA + cholesterol => cholesterol-ester-13-eicose + CoA  (endoplasmic reticulum)
   Genes: SOAT1 or SOAT2

104. MAR03706, EC 3.1.1.13
   cholesterol-ester-13-eicose + H2O => (13Z)-eicosenoic acid + cholesterol + H+  (endoplasmic reticulum)
   Genes: LIPA or CEL Closed in the default model.

105. MAR03648, EC 2.3.1.26
   (11Z)-eicosenoyl-CoA + cholesterol => cholesterol-ester-11-eico + CoA  (endoplasmic reticulum)
   Genes: SOAT1 or SOAT2

106. MAR03707, EC 3.1.1.13
   cholesterol-ester-11-eico + H2O => cholesterol + cis-gondoic acid + H+  (endoplasmic reticulum)
   Genes: LIPA or CEL Closed in the default model.

107. MAR03649, EC 2.3.1.26
   9-eicosenoyl-CoA + cholesterol => cholesterol-ester-9-eicose + CoA  (endoplasmic reticulum)
   Genes: SOAT1 or SOAT2

108. MAR03708, EC 3.1.1.13
   cholesterol-ester-9-eicose + H2O => 9-eicosenoic acid + cholesterol + H+  (endoplasmic reticulum)
   Genes: LIPA or CEL Closed in the default model.

109. MAR03650, EC 2.3.1.26
   (8Z,11Z)-eicosadienoyl-CoA + cholesterol => cholesterol-ester-8,11-eico + CoA  (endoplasmic reticulum)
   Genes: SOAT1 or SOAT2

110. MAR03709, EC 3.1.1.13
   cholesterol-ester-8,11-eico + H2O => 8,11-eicosadienoic acid + cholesterol + H+  (endoplasmic reticulum)
   Genes: LIPA or CEL Closed in the default model.

111. MAR03651, EC 2.3.1.26
   (5Z,8Z,11Z)-eicosatrienoyl-CoA + cholesterol => cholesterol-ester-5,8,11-eico + CoA  (endoplasmic reticulum)
   Genes: SOAT1 or SOAT2

112. MAR03710, EC 3.1.1.13
   cholesterol-ester-5,8,11-eico + H2O => cholesterol + H+ + mead acid  (endoplasmic reticulum)
   Genes: LIPA or CEL Closed in the default model.

113. MAR03652, EC 2.3.1.26
   cholesterol + heneicosanoyl-CoA => cholesterol-ester-heneico + CoA  (endoplasmic reticulum)
   Genes: SOAT1 or SOAT2

114. MAR03711, EC 3.1.1.13
   cholesterol-ester-heneico + H2O => cholesterol + H+ + henicosanoic acid  (endoplasmic reticulum)
   Genes: LIPA or CEL Closed in the default model.

115. MAR03653, EC 2.3.1.26
   cholesterol + docosanoyl-CoA => cholesterol-ester-docosa + CoA  (endoplasmic reticulum)
   Genes: SOAT1 or SOAT2

116. MAR03712, EC 3.1.1.13
   cholesterol-ester-docosa + H2O => behenic acid + cholesterol + H+  (endoplasmic reticulum)
   Genes: LIPA or CEL Closed in the default model.

117. MAR03654, EC 2.3.1.26
   (13Z)-docosenoyl-CoA + cholesterol => cholesterol-ester-13-docose + CoA  (endoplasmic reticulum)
   Genes: SOAT1 or SOAT2

118. MAR03713, EC 3.1.1.13
   cholesterol-ester-13-docose + H2O => cholesterol + cis-erucic acid + H+  (endoplasmic reticulum)
   Genes: LIPA or CEL Closed in the default model.

119. MAR03655, EC 2.3.1.26
   (11Z)-docosenoyl-CoA + cholesterol => cholesterol-ester-11-docose + CoA  (endoplasmic reticulum)
   Genes: SOAT1 or SOAT2

120. MAR03714, EC 3.1.1.13
   cholesterol-ester-11-docose + H2O => cholesterol + cis-cetoleic acid + H+  (endoplasmic reticulum)
   Genes: LIPA or CEL Closed in the default model.

121. MAR03656, EC 2.3.1.26
   cholesterol + tricosanoyl-CoA => cholesterol-ester-trico + CoA  (endoplasmic reticulum)
   Genes: SOAT1 or SOAT2

122. MAR03715, EC 3.1.1.13
   cholesterol-ester-trico + H2O => cholesterol + H+ + tricosanoic acid  (endoplasmic reticulum)
   Genes: LIPA or CEL Closed in the default model.

123. MAR03657, EC 2.3.1.26
   cholesterol + tetracosanoyl-CoA => cholesterol-ester-tetraco + CoA  (endoplasmic reticulum)
   Genes: SOAT1 or SOAT2

124. MAR03716, EC 3.1.1.13
   cholesterol-ester-tetraco + H2O => cholesterol + H+ + lignocerate  (endoplasmic reticulum)
   Genes: LIPA or CEL Closed in the default model.

125. MAR03658, EC 2.3.1.26
   (15Z)-tetracosenoyl-CoA + cholesterol => cholesterol-ester-15-tetra + CoA  (endoplasmic reticulum)
   Genes: SOAT1 or SOAT2

126. MAR03717, EC 3.1.1.13
   cholesterol-ester-15-tetra + H2O => cholesterol + H+ + nervonic acid  (endoplasmic reticulum)
   Genes: LIPA or CEL Closed in the default model.

127. MAR03659, EC 2.3.1.26
   cholesterol + hexacosanoyl-CoA => cholesterol-ester-hexacosa + CoA  (endoplasmic reticulum)
   Genes: SOAT1 or SOAT2

128. MAR03718, EC 3.1.1.13
   cholesterol-ester-hexacosa + H2O => cerotic acid + cholesterol + H+  (endoplasmic reticulum)
   Genes: LIPA or CEL Closed in the default model.

129. MAR03660, EC 2.3.1.26
   cholesterol + hexacosenoyl-CoA => cholesterol-ester-hexecose + CoA  (endoplasmic reticulum)
   Genes: SOAT1 or SOAT2

130. MAR03719, EC 3.1.1.13
   cholesterol-ester-hexecose + H2O => cholesterol + H+ + ximenic acid  (endoplasmic reticulum)
   Genes: LIPA or CEL Closed in the default model.

131. MAR03661, EC 2.3.1.26
   cholesterol + linolenoyl-CoA => cholesterol-ester-linolen + CoA  (endoplasmic reticulum)
   Genes: SOAT1 or SOAT2
   Evidence: PMID 2760547, 7822296, 9242919

132. MAR03720, EC 3.1.1.13
   cholesterol-ester-linolen + H2O => cholesterol + H+ + linolenate  (endoplasmic reticulum)
   Genes: LIPA or CEL
   Evidence: PMID 11230747, 8112342 Closed in the default model.

133. MAR03662, EC 2.3.1.26
   (6Z,9Z,12Z,15Z)-octadecatetraenoyl-CoA + cholesterol => cholesterol-ester-6,9,12,15-octa + CoA  (endoplasmic reticulum)
   Genes: SOAT1 or SOAT2

134. MAR03721, EC 3.1.1.13
   cholesterol-ester-6,9,12,15-octa + H2O => cholesterol + H+ + stearidonic acid  (endoplasmic reticulum)
   Genes: LIPA or CEL Closed in the default model.

135. MAR03663, EC 2.3.1.26
   (8Z,11Z,14Z,17Z)-eicosatetraenoyl-CoA + cholesterol => cholesterol-ester-8,11,14,17-eico + CoA  (endoplasmic reticulum)
   Genes: SOAT1 or SOAT2

136. MAR03722, EC 3.1.1.13
   cholesterol-ester-8,11,14,17-eico + H2O => cholesterol + H+ + omega-3-arachidonic acid  (endoplasmic reticulum)
   Genes: LIPA or CEL Closed in the default model.

137. MAR03664, EC 2.3.1.26
   (5Z,8Z,11Z,14Z,17Z)-eicosapentaenoyl-CoA + cholesterol => cholesterol-ester-5,8,11,14,17-eico + CoA  (endoplasmic reticulum)
   Genes: SOAT1 or SOAT2

138. MAR03723, EC 3.1.1.13
   cholesterol-ester-5,8,11,14,17-eico + H2O => cholesterol + EPA + H+  (endoplasmic reticulum)
   Genes: LIPA or CEL Closed in the default model.

139. MAR03665, EC 2.3.1.26
   (7Z,10Z,13Z,16Z,19Z)-docosapentaenoyl-CoA + cholesterol => cholesterol-ester-7,10,13,16,19-docosa + CoA  (endoplasmic reticulum)
   Genes: SOAT1 or SOAT2

140. MAR03724, EC 3.1.1.13
   cholesterol-ester-7,10,13,16,19-docosa + H2O => cholesterol + DPA + H+  (endoplasmic reticulum)
   Genes: LIPA or CEL Closed in the default model.

141. MAR03666, EC 2.3.1.26
   (9Z,12Z,15Z,18Z,21Z)-tetracosapentaenoyl-CoA + cholesterol => cholesterol-ester-9,12,15,18,21-tetra + CoA  (endoplasmic reticulum)
   Genes: SOAT1 or SOAT2

142. MAR03725, EC 3.1.1.13
   cholesterol-ester-9,12,15,18,21-tetra + H2O => (9Z,12Z,15Z,18Z,21Z)-TPA + cholesterol + H+  (endoplasmic reticulum)
   Genes: LIPA or CEL Closed in the default model.

143. MAR03667, EC 2.3.1.26
   (6Z,9Z,12Z,15Z,18Z,21Z)-tetracosahexaenoyl-CoA + cholesterol => cholesterol-ester-6,9,12,15,18,21-tetra + CoA  (endoplasmic reticulum)
   Genes: SOAT1 or SOAT2

144. MAR03726, EC 3.1.1.13
   cholesterol-ester-6,9,12,15,18,21-tetra + H2O => (6Z,9Z,12Z,15Z,18Z,21Z)-THA + cholesterol + H+  (endoplasmic reticulum)
   Genes: LIPA or CEL Closed in the default model.

145. MAR03668, EC 2.3.1.26
   (4Z,7Z,10Z,13Z,16Z,19Z)-docosahexaenoyl-CoA + cholesterol => cholesterol-ester-4,7,10,13,16,19-doco + CoA  (endoplasmic reticulum)
   Genes: SOAT1 or SOAT2

146. MAR03727, EC 3.1.1.13
   cholesterol-ester-4,7,10,13,16,19-doco + H2O => cholesterol + DHA + H+  (endoplasmic reticulum)
   Genes: LIPA or CEL Closed in the default model.

147. MAR03669, EC 2.3.1.26
   (11Z,14Z,17Z)-eicosatrienoyl-CoA + cholesterol => cholesterol-ester-11,14,17-eico + CoA  (endoplasmic reticulum)
   Genes: SOAT1 or SOAT2

148. MAR03728, EC 3.1.1.13
   cholesterol-ester-11,14,17-eico + H2O => (11Z,14Z,17Z)-eicosatrienoic acid + cholesterol + H+  (endoplasmic reticulum)
   Genes: LIPA or CEL Closed in the default model.

149. MAR03670, EC 2.3.1.26
   13,16,19-docosatrienoyl-CoA + cholesterol => cholesterol-ester-13,16,19-doco + CoA  (endoplasmic reticulum)
   Genes: SOAT1 or SOAT2

150. MAR03729, EC 3.1.1.13
   cholesterol-ester-13,16,19-doco + H2O => 13,16,19-docosatrienoic acid + cholesterol + H+  (endoplasmic reticulum)
   Genes: LIPA or CEL Closed in the default model.

151. MAR03671, EC 2.3.1.26
   10,13,16,19-docosatetraenoyl-CoA + cholesterol => cholesterol-ester-10,13,16,19-docosa + CoA  (endoplasmic reticulum)
   Genes: SOAT1 or SOAT2

152. MAR03672, EC 2.3.1.26
   12,15,18,21-tetracosatetraenoyl-CoA + cholesterol => cholesterol-ester-12,15,18,21-tetracosa + CoA  (endoplasmic reticulum)
   Genes: SOAT1 or SOAT2

153. MAR03673, EC 2.3.1.26
   cholesterol + linoleoyl-CoA => cholesterol-ester-lin + CoA  (endoplasmic reticulum)
   Genes: SOAT1 or SOAT2
   Evidence: PMID 2760547, 7822296, 9242919

154. MAR03732, EC 3.1.1.13
   cholesterol-ester-lin + H2O => cholesterol + H+ + linoleate  (endoplasmic reticulum)
   Genes: LIPA or CEL
   Evidence: PMID 11230747, 8112342 Closed in the default model.

155. MAR03674, EC 2.3.1.26
   cholesterol + gamma-linolenoyl-CoA => cholesterol-ester-gamma-lin + CoA  (endoplasmic reticulum)
   Genes: SOAT1 or SOAT2
   Evidence: PMID 2760547, 7822296, 9242919

156. MAR03733, EC 3.1.1.13
   cholesterol-ester-gamma-lin + H2O => cholesterol + gamma-linolenate + H+  (endoplasmic reticulum)
   Genes: LIPA or CEL
   Evidence: PMID 11230747, 8112342 Closed in the default model.

157. MAR03675, EC 2.3.1.26
   cholesterol + dihomo-gamma-linolenoyl-CoA => cholesterol-ester-dihomo-gamma + CoA  (endoplasmic reticulum)
   Genes: SOAT1 or SOAT2

158. MAR03734, EC 3.1.1.13
   cholesterol-ester-dihomo-gamma + H2O => cholesterol + dihomo-gamma-linolenate + H+  (endoplasmic reticulum)
   Genes: LIPA or CEL Closed in the default model.

159. MAR03676, EC 2.3.1.26
   arachidonyl-CoA + cholesterol => cholesterol-ester-arach + CoA  (endoplasmic reticulum)
   Genes: SOAT1 or SOAT2
   Evidence: PMID 2760547, 7822296, 9242919

160. MAR03735, EC 3.1.1.13
   cholesterol-ester-arach + H2O => arachidonate + cholesterol + H+  (endoplasmic reticulum)
   Genes: LIPA or CEL
   Evidence: PMID 11230747, 8112342 Closed in the default model.

161. MAR03677, EC 2.3.1.26
   (7Z,10Z,13Z,16Z)-docosatetraenoyl-CoA + cholesterol => cholesterol-ester-7,10,13,16-docosa + CoA  (endoplasmic reticulum)
   Genes: SOAT1 or SOAT2

162. MAR03736, EC 3.1.1.13
   cholesterol-ester-7,10,13,16-docosa + H2O => adrenic acid + cholesterol + H+  (endoplasmic reticulum)
   Genes: LIPA or CEL Closed in the default model.

163. MAR03678, EC 2.3.1.26
   (9Z,12Z,15Z,18Z)-tetracosatetraenoyl-CoA + cholesterol => cholesterol-ester-9,12,15,18-tetraco + CoA  (endoplasmic reticulum)
   Genes: SOAT1 or SOAT2

164. MAR03737, EC 3.1.1.13
   cholesterol-ester-9,12,15,18-tetraco + H2O => (9Z,12Z,15Z,18Z)-TTA + cholesterol + H+  (endoplasmic reticulum)
   Genes: LIPA or CEL Closed in the default model.

165. MAR03679, EC 2.3.1.26
   (6Z,9Z,12Z,15Z,18Z)-tetracosapentaenoyl-CoA + cholesterol => cholesterol-ester-6,9,12,15,18-tetraco + CoA  (endoplasmic reticulum)
   Genes: SOAT1 or SOAT2

166. MAR03738, EC 3.1.1.13
   cholesterol-ester-6,9,12,15,18-tetraco + H2O => (6Z,9Z,12Z,15Z,18Z)-TPA + cholesterol + H+  (endoplasmic reticulum)
   Genes: LIPA or CEL Closed in the default model.

167. MAR03680, EC 2.3.1.26
   (4Z,7Z,10Z,13Z,16Z)-docosapentaenoyl-CoA + cholesterol => cholesterol-ester-4,7,10,13,16-docosa + CoA  (endoplasmic reticulum)
   Genes: SOAT1 or SOAT2

168. MAR03739, EC 3.1.1.13
   cholesterol-ester-4,7,10,13,16-docosa + H2O => (4Z,7Z,10Z,13Z,16Z)-DPA + cholesterol + H+  (endoplasmic reticulum)
   Genes: LIPA or CEL Closed in the default model.

169. MAR03681, EC 2.3.1.26
   (11Z,14Z)-eicosadienoyl-CoA + cholesterol => cholesterol-ester-11,14-eicosa + CoA  (endoplasmic reticulum)
   Genes: SOAT1 or SOAT2

170. MAR03740, EC 3.1.1.13
   cholesterol-ester-11,14-eicosa + H2O => (11Z,14Z)-eicosadienoic acid + cholesterol + H+  (endoplasmic reticulum)
   Genes: LIPA or CEL Closed in the default model.

171. MAR03682, EC 2.3.1.26
   (13Z,16Z)-docosadienoyl-CoA + cholesterol => cholesterol-ester-13,16-docosa + CoA  (endoplasmic reticulum)
   Genes: SOAT1 or SOAT2

172. MAR03741, EC 3.1.1.13
   cholesterol-ester-13,16-docosa + H2O => (13Z,16Z)-docosadienoic acid + cholesterol + H+  (endoplasmic reticulum)
   Genes: LIPA or CEL Closed in the default model.

173. MAR03683, EC 2.3.1.26
   10,13,16-docosatrienoyl-CoA + cholesterol => cholesterol-ester-10,13,16-docosa + CoA  (endoplasmic reticulum)
   Genes: SOAT1 or SOAT2

Subsystem: Formation and hydrolysis of cholesterol esters